AGORA2 Comamonas testosteroni NBRC 100989: Vitamin B12 metabolism
Organism: Comamonas testosteroni NBRC 100989
31 reactions and 32 genes.

reaction | equation | compartment | EC | gene rule | PMID
CBIAT: Cobinamide adenyltransferase | ATP + Cobinamide + H+ <-> Adenosyl cobinamide + triphosphate(5-) | cytosol | 2.5.1.17 | COMTE_RS15050 | -
ADOCBIK: Adenosyl cobinamide kinase | Adenosyl cobinamide + ATP -> Adenosyl cobinamide phosphate + ADP + H+ | cytosol | 2.7.1.156 | COMTE_RS15070 | -
ACBIPGT: Adenosyl cobinamide phosphate guanyltransferase | Adenosyl cobinamide phosphate + GTP + H+ -> Adenosine-GDP-cobinamide + Diphosphate | cytosol | 2.7.1.156 | 1111078.3.2916_35.peg | -
ADOCBLS: Adenosylcobalamin 5-phosphate synthase | Adenosine-GDP-cobinamide + N1-(alpha-D-ribosyl)-5,6-dimethylbenzimidazole -> Adenosylcobalamin + GMP + H+ | cytosol | 3.1.3.73 | 1111078.3.1628_38.peg | -
ADOCBIK2: Adenosyl cobinamide kinase (GTP) | Adenosyl cobinamide + GTP -> Adenosyl cobinamide phosphate + GDP + H+ | cytosol | 2.7.1.156 | COMTE_RS15070 | -
CPC3MT: precorrin-3B C17-methyltransferase | S-Adenosyl-L-methionine + cobalt-precorrin 3 -> S-Adenosyl-L-homocysteine + cobalt-precorrin 4 | cytosol | 2.1.1.131 | 1111078.3.3396.peg | -
P1CM: S adenosyl L methionine precorrin 1 C methyltransferase | S-Adenosyl-L-methionine + Precorrin 1 <-> S-Adenosyl-L-homocysteine + dihydrosirohydrochlorin | cytosol | - | COMTE_RS21320 or COMTE_RS06250 | -
UPP3MT3: S adenosyl L methionine uroporphyrinogen III C methyltransferase | S-Adenosyl-L-methionine + Uroporphyrinogen III <-> S-Adenosyl-L-homocysteine + H+ + Precorrin 1 | cytosol | - | COMTE_RS06250 or COMTE_RS21320 | -
PC20M: precorrin-2 C20-methyltransferase | S-Adenosyl-L-methionine + dihydrosirohydrochlorin -> S-Adenosyl-L-homocysteine + H+ + Precorrin 3 A | cytosol | 2.1.1.130 | 1111078.3.3395.peg | -
PRE3A: Cobalamin biosynthesis protein CobG | H+ + 0.5 O2 + Precorrin 3 A -> Precorrin 3B | cytosol | 1.14.13.83 | 1111078.3.1380_40.peg | -
PC17M: precorrin-3B C17-methyltransferase | S-Adenosyl-L-methionine + Precorrin 3B -> S-Adenosyl-L-homocysteine + 3 H+ + Precorrin 4 | cytosol | 2.1.1.131 | 1111078.3.3396.peg | -
SHCHD2: sirohydrochlorin dehydrogenase (NAD) | dihydrosirohydrochlorin + NAD+ -> H+ + NADH + sirohydrochlorin | cytosol | 1.3.1.76, 2.1.1.107 | 1111078.3.1152_2.peg or 1111078.3.4150_2.peg | -
SHCHCC2: sirohydrochlorin cobaltochelatase, irreversible | Co2+ + sirohydrochlorin -> cobalt-precorrin 2 + H+ | cytosol | 4.99.1.3 | 1111078.3.1238_4.peg or 1111078.3.4794_5.peg | -
SHCHF: sirohydrochlorin ferrochelatase | Fe2+ + sirohydrochlorin -> 3 H+ + Siroheme | cytosol | 2.1.1.107, 1.3.1.76, 4.99.1.4 | - | -
CPC6R: precorrin-6A reductase | cobalt-precorrin 6 + H+ + NADPH -> cobalt-dihydro-precorrin 6 + NADP+ | cytosol | 1.3.1.54 | 1111078.3.3397_15.peg | -
CPC6MT: precorrin-6Y C5,15-methyltransferase (decarboxylating) | 2 S-Adenosyl-L-methionine + cobalt-dihydro-precorrin 6 -> 2 S-Adenosyl-L-homocysteine + CO2 + cobalt-precorrin 8 + H+ | cytosol | 2.1.1.132 | 1111078.3.4991_22_18.peg | -
CPC8MM: precorrin-8X methylmutase | cobalt-precorrin 8 <-> Cobyrinate | cytosol | 5.4.1.2 | 1111078.3.1381.peg | -
CYRDAS: Cob(II)yrinate a,c-diamide synthase (glutamine-hydrolysing) | 2 ATP + Cobyrinate + 2 L-glutamine + H2O -> 2 ADP + Cob(II)yrinate a,c diamide + 2 L-glutamate + H+ + Diphosphate | cytosol | 6.3.1.- | 1111078.3.2917_28.peg | -
CYRDAR: cob(II)yrinic acid a,c-diamide reductase | 2 Cob(II)yrinate a,c diamide + NADH -> 2 Cob(I)yrinate a,c diamide + H+ + NAD+ | cytosol | 1.16.8.1 | COMTE_RS15045 | -
CYRDAAT: cob(I)yrinic acid a,c-diamide adenosyltransferase | ATP + Cob(I)yrinate a,c diamide + H+ -> Adenosyl cobyrinate diamide + triphosphate(5-) | cytosol | 2.5.1.17 | 1111078.3.1460_30.peg or 1111078.3.2912_31.peg | -
ADCYRS: adenosylcobyric acid synthase (glutamine-hydrolysing) | Adenosyl cobyrinate diamide + 4 ATP + 4 L-glutamine + 4 H2O -> adenosyl-cobyric acid + 4 ADP + 4 L-glutamate + 4 H+ + 4 phosphate | cytosol | 6.3.5.10 | 1111078.3.2905.peg | -
ADCPS1: adenosylcobinamide-phosphate synthase | adenosyl-cobyric acid + 1-Aminopropan-2-ol + ATP -> Adenosyl cobinamide + ADP + H+ + phosphate | cytosol | 6.3.1.10 | 1111078.3.2916_35.peg | -
ADCPS2: adenosylcobinamide-phosphate synthase | adenosyl-cobyric acid + D-1-Aminopropan-2-ol O-phosphate + ATP -> Adenosyl cobinamide phosphate + ADP + H+ + phosphate | cytosol | 6.3.1.10 | 1111078.3.2638_33.peg or 1111078.3.2909_33.peg or 1111078.3.2910_33.peg | -
CPPPGO2: Oxygen Independent coproporphyrinogen-III oxidase | 2 S-Adenosyl-L-methionine + Coproporphyrinogen III -> 2 CO2 + 2 5-Deoxyadenosine + 2 L-methionine + Protoporphyrinogen IX | cytosol | 1.3.99.22 | COMTE_RS16400 | -
PC6AR: precorrin-6A reductase | H+ + NADPH + Precorrin 6A -> NADP+ + Precorrin 6B | cytosol | 1.3.1.54 | 1111078.3.3397_15.peg | -
PC6YM: precorrin-6Y C5,15-methyltransferase (decarboxylating) | 2 S-Adenosyl-L-methionine + Precorrin 6B -> 2 S-Adenosyl-L-homocysteine + CO2 + 2 H+ + Precorrin 8 | cytosol | 2.1.1.132 | 1111078.3.4991_22_18.peg | -
PC8XM: precorrin-8X methylmutase | H+ + Precorrin 8 -> Hydrogenobyrinate | cytosol | 5.4.1.2 | 1111078.3.1381.peg | -
R05224: Hydrogenobyrinate  <=> Hydrogenobyrinate a,c diamide | 2 ATP + 2 L-glutamine + H2O + Hydrogenobyrinate -> 2 ADP + 2 L-glutamate + H+ + Hydrogenobyrinate a,c diamide + Diphosphate | cytosol | 6.3.5.9, 6.3.5.11 | 1111078.3.2917_28.peg | -
COCHL: cobaltochelatase | ATP + Co2+ + H2O + Hydrogenobyrinate a,c diamide -> ADP + Cob(II)yrinate a,c diamide + 3 H+ + phosphate | cytosol | 6.6.1.2 | 1111078.3.1377_48.peg or 1111078.3.1378_47.peg or 1111078.3.4593_45.peg or 1111078.3.4594_44.peg or 1111078.3.4795_49.peg | -
RZ5PP: alpha-ribazole 5-phosphate phosphatase | N1-(5-Phospho-alpha-D-ribosyl)-5,6-dimethylbenzimidazole + H2O -> phosphate + N1-(alpha-D-ribosyl)-5,6-dimethylbenzimidazole | cytosol | 3.1.3.- | COMTE_RS08675 | -
THRPD: threonine-phosphate decarboxylase | H+ + L-Threonine O-3-phosphate -> D-1-Aminopropan-2-ol O-phosphate + CO2 | cytosol | 4.1.1.81 | 1111078.3.2908.peg | -

Genes: 1111078.3.2916_35.peg, 1111078.3.2638_33.peg, 1111078.3.2909_33.peg, 1111078.3.2910_33.peg, 1111078.3.2905.peg, COMTE_RS15070, 1111078.3.1628_38.peg, COMTE_RS15050, 1111078.3.1377_48.peg, 1111078.3.1378_47.peg, 1111078.3.4593_45.peg, 1111078.3.4594_44.peg, 1111078.3.4795_49.peg, 1111078.3.3396.peg, 1111078.3.4991_22_18.peg, 1111078.3.3397_15.peg, 1111078.3.1381.peg, COMTE_RS16400, 1111078.3.1460_30.peg, 1111078.3.2912_31.peg, COMTE_RS15045, 1111078.3.2917_28.peg, COMTE_RS21320, COMTE_RS06250, 1111078.3.3395.peg, 1111078.3.1380_40.peg, COMTE_RS08675, 1111078.3.1238_4.peg, 1111078.3.4794_5.peg, 1111078.3.1152_2.peg, 1111078.3.4150_2.peg, 1111078.3.2908.peg